NAD Metabolism in an organism or community that the file does not name
Subsystem of NT5002 (franciscozorrilla/melanie_screen_GEMs), a genome-scale metabolic model of an organism or community that the file does not name. It holds 6 reactions and 6 genes.
The model file names no subsystems; reactions are grouped by the subsystem or pathway that their identifiers have in BiGG, VMH, KEGG or MetaCyc, so a group may be only a fragment of its pathway.

1. Nicotinate-mononucleotide adenylyltransferase, EC 6.3.5.1
   ATP + Deamino-NAD+ + L-Glutamine + H2O -> AMP + L-Glutamate + H+ + NAD+ + Diphosphate  (cytosol)
   Genes: NZ_CP072255_1_720

2. Nicotinamide ribonucleotide phosphohydrolase, EC 3.1.3.5
   H2O + NMN -> Phosphate + N Ribosylnicotinamide C11H15N2O5  (cytosol)
   Genes: NZ_CP072255_1_2993 or NZ_CP072255_1_2994 or NZ_CP072255_1_98

3. Purine nucleoside phosphorylase, EC 2.4.2.1
   Phosphate + N Ribosylnicotinamide C11H15N2O5 <-> H+ + Nicotinamide + Alpha-D-Ribose 1-phosphate  (cytosol)
   Genes: NZ_CP072255_1_351 or NZ_CP072255_1_605

4. Nucleotide phosphatase, EC 2.4.2.1
   H+ + Nicotinate + Alpha-D-Ribose 1-phosphate -> Phosphate + Nicotinate D-ribonucleoside  (cytosol)
   Genes: NZ_CP072255_1_351

5. Nicotinate D-ribonucleotide synthase (ATP), EC 2.7.1.173
   ATP + Nicotinate D-ribonucleoside -> ADP + H+ + Nicotinate D-ribonucleotide  (cytosol)
   Genes: NZ_CP072255_1_2993 or NZ_CP072255_1_2994

6. 5'-nucleotidase, EC 3.1.3.5
   H2O + Nicotinate D-ribonucleotide -> Phosphate + Nicotinate D-ribonucleoside  (cytosol)
   Genes: NZ_CP072255_1_98